A KEGG organism pathway
Organism: Arthrobacter sp. 'calajunan' LS16 (Prokaryotes > Bacteria > Actinomycetota > Arthrobacter)
Projected from a reference pathway through KEGG orthologs, so not all of it need apply to this organism.
Only part of this genome's gene assignments is listed here.

[Reactions]
* 7-Methyl-3-oxo-6-octenoyl-CoA => 5-Methylhex-4-enoyl-CoA. 7-Methyl-3-oxo-6-octenoyl-CoA + CoA <=> 5-Methylhex-4-enoyl-CoA + Acetyl-CoA (R08091, EC 2.3.1.16). Catalysed by acetyl-CoA acyltransferase: AFL94_10500.
* 5-Methyl-3-oxo-4-hexenoyl-CoA => 3-Methylcrotonyl-CoA. 5-Methyl-3-oxo-4-hexenoyl-CoA + CoA <=> 3-Methylcrotonyl-CoA + Acetyl-CoA (R08095, EC 2.3.1.16). Catalysed by acetyl-CoA acyltransferase: AFL94_10500.

Name of this pathway: Pinene, camphor and geraniol degradation - Arthrobacter sp. 'calajunan' LS16
KEGG pathway arl00907
Class: Metabolism > Metabolism of terpenoids and polyketides
